# Methane metabolism - Actinobacillus pleuropneumoniae JL03 (serotype 3)
KEGG pathway apj00680
Organism: Actinobacillus pleuropneumoniae JL03 (serotype 3) (Prokaryotes > Bacteria > other Gammaproteobacteria > Actinobacillus)
Derived from the reference map by orthology, which does not show that the pathway is active here.
Class: Metabolism > Energy metabolism

Methane is metabolized principally by methanotrophs and methanogens in the global carbon cycle. Methanotrophs consume methane as the only source of carbon, while methanogens produce methane as a metabolic byproduct. Methylotrophs, which are microorganisms that can obtain energy for growth by oxidizing one-carbon compounds, such as methanol and methane, are situated between methanotrophs and methanogens. Methanogens can obtain energy for growth by converting a limited number of substrates to methane under anaerobic conditions. Three types of methanogenic pathways are known: CO2 to methane, methanol to methane, and acetate to methane. Methanogens use 2-mercaptoethanesulfonate (CoM; coenzyme M) as the terminal methyl carrier in methanogenesis and have four enzymes for CoM biosynthesis. Coenzyme B-Coenzyme M heterodisulfide reductase (Hdr), requiring for the final reaction steps of methanogenic pathway, is divided into two types: cytoplasmic HdrABC in most methanogens and membrane-bound HdrED in Methanosarcina species. In methanotrophs and methyltrophs methane is oxidized to form formaldehyde, which is at the diverging point for further oxidation to CO2 for energy source and assimilation for biosynthesis. There are three pathways that convert formaldehyde to C2 or C3 compounds: serine pathway, ribulose monophosphate pathway, and xylulose monophosphate pathway. The first two pathways are found in prokaryotes and the third is found in yeast. As a special case of methylotrophs, various amines can be used as carbon sources in trimethylamine metabolism.

Serine biosynthesis, glycerate-3P => serine (module M00020, complete in this genome):
Step 1: 3-Phospho-D-glycerate => 3-Phosphonooxypyruvate. 3-Phospho-D-glycerate + NAD+ <=> 3-Phosphonooxypyruvate + NADH + H+ (R01513, EC 1.1.1.95). Catalysed by D-3-phosphoglycerate dehydrogenase / 2-oxoglutarate reductase: serA (APJL_1474).
Step 2: 3-Phosphonooxypyruvate => O-Phospho-L-serine. O-Phospho-L-serine + 2-Oxoglutarate <=> 3-Phosphonooxypyruvate + L-Glutamate (R04173, EC 2.6.1.52). Catalysed by phosphoserine aminotransferase: serC (APJL_0700).
Step 3: O-Phospho-L-serine => L-Serine. O-Phospho-L-serine + H2O <=> L-Serine + Orthophosphate (R00582, EC 3.1.3.3). Catalysed by phosphoserine phosphatase: serB (APJL_1241).

Formaldehyde assimilation, serine pathway (module M00346, partly present):
Step 1: Glycine => L-Serine. 5,10-Methylenetetrahydrofolate + Glycine + H2O <=> Tetrahydrofolate + L-Serine (R00945, EC 2.1.2.1). Catalysed by glycine hydroxymethyltransferase: glyA (APJL_0212).
Step 2: L-Serine => Hydroxypyruvate. Reaction R00588. No gene is listed for this step.
Step 3: Hydroxypyruvate => D-Glycerate. D-Glycerate + NAD+ <=> Hydroxypyruvate + NADH + H+ (R01388, EC 1.1.1.29). Catalysed by glycerate dehydrogenase: APJL_2090.
Step 4: D-Glycerate => 2-Phospho-D-glycerate. Reaction R08572. No gene is listed for this step.
Step 5: 2-Phospho-D-glycerate <=> Phosphoenolpyruvate. 2-Phospho-D-glycerate <=> Phosphoenolpyruvate + H2O (R00658, EC 4.2.1.11). Catalysed by enolase 1/2/3: eno (APJL_1132).
Step 6: Phosphoenolpyruvate => Oxaloacetate. Orthophosphate + Oxaloacetate <=> H2O + Phosphoenolpyruvate + CO2 (R00345, EC 4.1.1.31). Catalysed by phosphoenolpyruvate carboxylase: ppc (APJL_0355).
Step 7: Oxaloacetate => (S)-Malate. (S)-Malate + NAD+ <=> Oxaloacetate + NADH + H+ (R00342, EC 1.1.1.37). Catalysed by malate dehydrogenase: mdh (APJL_1309).
Step 8: (S)-Malate => L-Malyl-CoA. Reaction R01256. No gene is listed for this step.
Step 9: L-Malyl-CoA => Glyoxylate. Reaction R00473. No gene is listed for this step.
Step 10: Glyoxylate => Glycine. Reaction R00588. No gene is listed for this step.

Formaldehyde assimilation, xylulose monophosphate pathway (module M00344, partly present):
Step 1: Formaldehyde => Glycerone. Reaction R01440. No gene is listed for this step.
Step 2: Glycerone => Glycerone phosphate. Reaction R01011. No gene is listed for this step.
Step 3: Glycerone phosphate <=> D-Fructose 1,6-bisphosphate. D-Fructose 1,6-bisphosphate <=> Glycerone phosphate + D-Glyceraldehyde 3-phosphate (R01068, EC 4.1.2.13). Catalysed by fructose-bisphosphate aldolase, class II: fba (APJL_1261).
Step 4: D-Fructose 1,6-bisphosphate => D-Fructose 6-phosphate. D-Fructose 1,6-bisphosphate + H2O <=> D-Fructose 6-phosphate + Orthophosphate (R00762, EC 3.1.3.11). Catalysed by fructose-1,6-bisphosphatase II: glpX (APJL_0619); fructose-1,6-bisphosphatase I: fbp (APJL_1420).

Further reactions:
  Acetate <=> Acetyl phosphate. ATP + Acetate <=> ADP + Acetyl phosphate (R00315, EC 2.7.2.1). Catalysed by acetate kinase: ackA (APJL_0636).
  Acetyl phosphate <=> Acetyl-CoA. Acetyl-CoA + Orthophosphate <=> CoA + Acetyl phosphate (R00230, EC 2.3.1.8). Catalysed by phosphate acetyltransferase: pta (APJL_0635).
  (2R)-3-Sulfolactate => 3-Sulfopyruvate. (2R)-3-Sulfolactate + NAD+ <=> 3-Sulfopyruvate + NADH + H+ (R07136, EC 1.1.1.37). Catalysed by malate dehydrogenase: mdh.
  D-Fructose 6-phosphate => D-Fructose 1,6-bisphosphate. ATP + D-Fructose 6-phosphate <=> ADP + D-Fructose 1,6-bisphosphate (R00756, EC 2.7.1.11). Catalysed by 6-phosphofructokinase 1: pfkA (APJL_1143).
  L-Serine => 5,10-Methylenetetrahydromethanopterin. L-Serine + 5,6,7,8-Tetrahydromethanopterin <=> 5,10-Methylenetetrahydromethanopterin + Glycine + H2O (R09099, EC 2.1.2.1). Catalysed by glycine hydroxymethyltransferase: glyA.
  2-Phospho-D-glycerate <=> 3-Phospho-D-glycerate (R01518, EC 5.4.2.11). Catalysed by 2,3-bisphosphoglycerate-dependent phosphoglycerate mutase: gpmA (APJL_0840).
  Formate => CO2. Formate + NAD+ <=> H+ + CO2 + NADH (R00519, EC 1.17.1.9). Catalysed by formate dehydrogenase major subunit: bisC2 (APJL_0905), bisC1 (APJL_0904); formate dehydrogenase iron-sulfur subunit: hybA1 (APJL_0906); formate dehydrogenase subunit gamma: fdnI (APJL_0907).
  S-(Hydroxymethyl)glutathione => S-Formylglutathione. S-(Hydroxymethyl)glutathione + NAD+ <=> S-Formylglutathione + NADH + H+ (R06983, EC 1.1.1.284). Catalysed by S-(hydroxymethyl)glutathione dehydrogenase / alcohol dehydrogenase: adh1 (APJL_1221).
  S-Formylglutathione => Formate. S-Formylglutathione + H2O <=> Formate + Glutathione (R00527, EC 3.1.2.12). Catalysed by S-formylglutathione hydrolase: APJL_1217.
  Trimethylamine N-oxide => Trimethylamine. Trimethylamine + 2 Ferricytochrome c + H2O <=> Trimethylamine N-oxide + 2 Ferrocytochrome c + 2 H+ (R02560, EC 1.7.2.3). Catalysed by trimethylamine-N-oxide reductase (cytochrome c): torA (APJL_1834); trimethylamine-N-oxide reductase (cytochrome c): torZ (APJL_0686).

Other genes on the map:
  torC2 (APJL_1835): cytochrome c-type protein [K03532]
  torD (APJL_1833): trimethylamine-n-oxide oxidoreductase [K03533]
  torY (APJL_0687): cytochrome c-type protein TorY [K07821]

Modules complete in this genome:
  Serine biosynthesis, glycerate-3P => serine (M00020)
